A KEGG organism pathway
Organism: Staphylococcus aureus subsp. aureus Z172 (MRSA/VISA) (Prokaryotes > Bacteria > Bacilli > Staphylococcus)
Genes are placed on KEGG's reference pathway by orthology. The organism may not use every step.

## Reactions
Acetyl-CoA => Acetoacetyl-CoA. 2 Acetyl-CoA <=> CoA + Acetoacetyl-CoA (R00238, EC 2.3.1.9). Catalysed by acetyl-CoA C-acetyltransferase: thl (SAZ172_0356), SAZ172_0578.
2-Phosphoglycolate => Glycolate. 2-Phosphoglycolate + H2O <=> Glycolate + Orthophosphate (R01334, EC 3.1.3.18). Catalysed by phosphoglycolate phosphatase: SAZ172_0558, SAZ172_0574.
Hydrogen peroxide => Oxygen. 2 Hydrogen peroxide <=> Oxygen + 2 H2O (R00009, EC 1.11.1.6). Catalysed by catalase: katA (SAZ172_1347).
Glycine => L-Serine. 5,10-Methylenetetrahydrofolate + Glycine + H2O <=> Tetrahydrofolate + L-Serine (R00945, EC 2.1.2.1). Catalysed by glycine hydroxymethyltransferase: glyA (SAZ172_2217).
Hydroxypyruvate => D-Glycerate. D-Glycerate + NAD+ <=> Hydroxypyruvate + NADH + H+ (R01388, EC 1.1.1.26). Catalysed by glyoxylate reductase: SAZ172_0871.
Glycine => Ammonia. Glycine + Tetrahydrofolate + NAD+ <=> 5,10-Methylenetetrahydrofolate + Ammonia + CO2 + NADH + H+ (R01221, EC 1.4.1.27). Catalysed by glycine cleavage system P protein (glycine dehydrogenase) subunit 1: SAZ172_1550; glycine cleavage system P protein (glycine dehydrogenase) subunit 2: SAZ172_1549; dihydrolipoyl dehydrogenase: pdhD (SAZ172_1035), bfmBC (SAZ172_1533); glycine cleavage system T protein (aminomethyltransferase): gcvT (SAZ172_1551); glycine cleavage system H protein: gcvH (SAZ172_0821).
Acetyl-CoA + Oxaloacetate <=> Citrate. Citrate + CoA <=> Acetyl-CoA + H2O + Oxaloacetate (R00351, EC 2.3.3.1, 2.3.3.5). Catalysed by citrate synthase: citZ (SAZ172_1706).
Citrate <=> cis-Aconitate. Citrate <=> cis-Aconitate + H2O (R01325, EC 4.2.1.3). Catalysed by aconitate hydratase: citB (SAZ172_1362).
cis-Aconitate <=> Isocitrate. Isocitrate <=> cis-Aconitate + H2O (R01900, EC 4.2.1.3). Catalysed by aconitate hydratase: citB.
Formate <=> CO2. Formate + NAD+ <=> H+ + CO2 + NADH (R00519, EC 1.17.1.9). Catalysed by formate dehydrogenase: SAZ172_0186; formate dehydrogenase major subunit: SAZ172_2409.
Glycolate <=> Glyoxylate. Glycolate + NAD+ <=> Glyoxylate + NADH + H+ (R00717, EC 1.1.1.26). Catalysed by glyoxylate reductase: SAZ172_0871.
L-Glutamate => L-Glutamine. ATP + L-Glutamate + Ammonia <=> ADP + Orthophosphate + L-Glutamine (R00253, EC 6.3.1.2). Catalysed by glutamine synthetase: glnA (SAZ172_1312).
D-Glycerate => 2-Phospho-D-glycerate. D-Glycerate + ATP <=> 2-Phospho-D-glycerate + ADP (R08572, EC 2.7.1.165). Catalysed by glycerate 2-kinase: SAZ172_0752, SAZ172_2536.
Acetate => Acetyl-CoA. ATP + Acetate + CoA <=> AMP + Diphosphate + Acetyl-CoA (R00235, EC 6.2.1.1). Catalysed by acetyl-CoA synthetase: acsA (SAZ172_1746), SAZ172_2726.

This pathway is Glyoxylate and dicarboxylate metabolism - Staphylococcus aureus subsp. aureus Z172 (MRSA/VISA).
KEGG pathway sauz00630
Class: Metabolism > Carbohydrate metabolism

## Modules complete in this genome
Glycine cleavage system (M00621)
